# Cardiolipin Biosynthesis CL(18:2(9Z,12Z)/20:2(11Z,14Z)/18:2(9Z,12Z)/16:1(9Z)) (SMP0217991)

Organism: Homo sapiens
Category: Metabolite Pathway / Metabolic

## Summary
Cardiolipin (CL) is an important component of the inner mitochondrial membrane where it constitutes about 20% of the total lipid composition. It is essential for the optimal function of numerous enzymes that are involved in mitochondrial energy metabolism (Wikipedia). Cardiolipin biosynthesis occurs mainly in the mitochondria, but there also exists an alternative synthesis route for CDP-diacylglycerol that takes place in the endoplasmic reticulum. This second route may supplement this pathway. All membrane-localized enzymes are coloured dark green in the image. First, dihydroxyacetone phosphate (or glycerone phosphate) from glycolysis is used by the cytosolic enzyme glycerol-3-phosphate dehydrogenase [NAD(+)] to synthesize sn-glycerol 3-phosphate. Second, the mitochondrial outer membrane enzyme glycerol-3-phosphate acyltransferase esterifies an acyl-group to the sn-1 position of sn-glycerol 3-phosphate to form 1-acyl-sn-glycerol 3-phosphate (lysophosphatidic acid or LPA). Third, the enzyme 1-acyl-sn-glycerol-3-phosphate acyltransferase converts LPA into phosphatidic acid (PA or 1,2-diacyl-sn-glycerol 3-phosphate) by esterifying an acyl-group to the sn-2 position of the glycerol backbone. PA is then transferred to the inner mitochondrial membrane to continue cardiolipin synthesis. Fourth, magnesium-dependent phosphatidate cytidylyltransferase catalyzes the conversion of PA into CDP-diacylglycerol. Fifth, CDP-diacylglycerol--glycerol-3-phosphate 3-phosphatidyltransferase synthesizes phosphatidylglycerophosphate (PGP). Sixth, phosphatidylglycerophosphatase and protein-tyrosine phosphatase dephosphorylates PGP to form phosphatidylglycerol (PG). Last, cardiolipin synthase catalyzes the synthesis of cardiolipin by transferring a phosphatidyl group from a second CDP-diacylglycerol to PG. It requires a divalent metal cation cofactor.

## References
PMID 16678169, PMID 21173190, PMID 22409430, PMID 16460752, PMID 24549054, PMID 7772607, PMID 14702039, PMID 17974005